1-Acyl-sn-glycero-3-phosphoglycerol (N-C12:0) metabolism (SMP0678288)

Organism: Shewanella denitrificans (strain OS217 / ATCC BAA-1090 / DSM 15013)
Category: Metabolite Pathway / Metabolic
Propagated by homology from SMP0653493

Description
The metabolism of 1-Acyl-sn-glycero-3-phosphoethanolamine compounds represents a tightly coordinated sequence of biosynthetic and degradative processes that connect lipid metabolism with central carbon pathways such as glycolysis. The pathway typically begins with the formation of glycerol 3-phosphate, generated through the NADPH-dependent reduction of dihydroxyacetone phosphate (DHAP) by glycerol-3-phosphate dehydrogenase, linking the lipid pathway to glycolytic intermediates. This glycerol 3-phosphate then serves as a foundational scaffold for phospholipid biosynthesis. In the first acylation step, glycerol-3-phosphate acyltransferase transfers an acyl group from a corresponding acyl-CoA (such as lauroyl-, myristoyl-, or palmitoyl-CoA) to the sn-1 position, producing a lysophosphatidic acid (LysoPA) species. A second acyl chain, typically unsaturated, is added at the sn-2 position by 1-acylglycerol-3-phosphate O-acyltransferase, forming a fully acylated phosphatidic acid (PA). This PA is then activated by CDP-diglyceride synthetase using cytidine triphosphate (CTP) to yield CDP-diacylglycerol (CDP-DG), a key intermediate in the biosynthesis of phospholipids. Through the action of phosphatidylserine synthase, L-serine is incorporated to form phosphatidylserine (PS), which is subsequently decarboxylated by phosphatidylserine decarboxylase to produce phosphatidylethanolamine (PE). This PE can then undergo N-acylation of its ethanolamine headgroup, catalyzed by phospholipase A1, which transfers an additional acyl group (often saturated) from an acyl-CoA to form 1-Acyl-sn-glycero-3-phosphoethanolamine (N-acyl-PE). At this point, the N-acyl-PE molecule may function as a membrane-associated signaling or structural lipid. However, it can also be routed back into central metabolism. Glycerophosphoryl diester phosphodiesterase hydrolyzes the compound to yield 1-acyl-sn-glycerol 3-phosphate, ethanolamine, and a proton. The liberated ethanolamine is further catabolized by ethanolamine ammonia-lyase, which converts it into acetaldehyde and ammonia. Acetaldehyde is then oxidized by acetaldehyde dehydrogenase in the presence of NAD⁺ and Coenzyme A to form acetyl-CoA, a core metabolic intermediate that feeds directly into the TCA cycle or glycolysis via the acetyl-CoA.